Triacylglycerol Degradation TG(22:1(13Z)/22:0/18:2(9Z,12Z)) (SMP0014178, PW015042)

Organism: Arabidopsis thaliana
Category: Metabolite Pathway / Metabolic

Description
In higher plants, the primary seed storage reserve is triacylglycerol rather than carbohydrates. Thus, triacylglycerol degradation is an important pathway from which plants obtain energy for growth. First, triacylglycerol lipase, an enzyme localized to the oil body (storage vacuole) membrane, catalyzes the conversion of a triglyceride into a 1,2-diglyceride. Second, the predicted enzyme diglyceride lipase (coloured orange in the image) is theorized to catalyze the conversion of a 1,2-diglyceride iinto a 2-acylglycerol. Third, a 2-acylglycerol is spontaneously converted into a 1-monoglyceride. Fourth, acylhydrolase catalyzes the conversion of a 1-monoglyceride into glycerol. Fifth, glycerol kinase catalyzes the conversion of glycerol into glycerol 3-phosphate. Sixth, glycerol-3-phosphate dehydrogenase (coloured dark green in the image), localized to the mitochondrial inner membrane, catalyzes the conversion of glycerol 3-phosphate into glycerone phosphate.

Reactions and transport
1. Water + TG(22:1(13Z)/22:0/18:2(9Z,12Z)) => Linoleic acid + Hydrogen Ion + DG(22:1(13Z)/22:0/0:0); catalysed by triacylglycerol lipase (SDP1); EC 3.1.1.3
2. Water + DG(22:1(13Z)/22:0/0:0) => MG(0:0/22:0/0:0) + Hydrogen Ion + Erucic acid; catalysed by diglyceride lipase (?); EC 3.1.1.34/3.1.1.79
3. MG(0:0/22:0/0:0) => MG(22:0/0:0/0:0); spontaneous
4. Water + MG(22:0/0:0/0:0) => Glycerol + Hydrogen Ion + Behenic acid; catalysed by acylhydrolase (DSEL); EC 3.1.1.23
5. Glycerol + Adenosine triphosphate <=> Adenosine diphosphate + Hydrogen Ion + Glycerol 3-phosphate; catalysed by glycerol kinase (NHO1); EC 2.7.1.30
6. Transport: Glycerol 3-phosphate [Cytosol] => Glycerol 3-phosphate [Mitochondrial Inner Membrane]; transporter: glycerol 3-phosphate transporter (?)
7. Glycerol 3-phosphate + an electron-transfer quinone => Glycerone phosphate + electron-transfer quinol; catalysed by glycerol-3-phosphate dehydrogenase (SDP6); EC 1.1.5.3

Linked pathways
diacylglycerol and triacylglycerol biosynthesis via TG(22:1(13Z)/22:0/18:2(9Z,12Z))

Proteins
glycerol kinase (NHO1, Q9M8L4); acylhydrolase (DSEL, O49523); glycerol 3-phosphate transporter (?, Z0Z000); glycerol-3-phosphate dehydrogenase (SDP6, Q9SS48); diglyceride lipase (?, Z0Z000); triacylglycerol lipase (SDP1, Q9LZA6)

Metabolites
Adenosine diphosphate; Adenosine triphosphate; Behenic acid; DG(22:1(13Z)/22:0/0:0); Erucic acid; Glycerol; Glycerol 3-phosphate; Glycerone phosphate; Hydrogen Ion; Linoleic acid; MG(0:0/22:0/0:0); MG(22:0/0:0/0:0); TG(22:1(13Z)/22:0/18:2(9Z,12Z)); Water; an electron-transfer quinone; electron-transfer quinol

References
PMID 22303259, PMID 21477884, PMID 14756771, PMID 12586344, PMID 11130712, PMID 27862469, PMID 11130713